867_or_mb1_mdr_rdr_dp_mb2_lib_bz_fix (JorgeAEP/JorgeEspejel_MasterThesis): Citric Acid Cycle
Organism: an organism or community that the file does not name
17 reactions and 15 genes.
The model file names no subsystems; reactions are grouped by the subsystem or pathway that their identifiers have in BiGG, VMH, KEGG or MetaCyc, so a group may be only a fragment of its pathway.

1. Oxoglutarate dehydrogenase (dihydrolipoamide S-succinyltransferase), EC 2.3.1.61
   Coenzyme A + S Succinyldihydrolipoamide -> Dihydrolipoamide + Succinyl-CoA  (cytosol)
   Genes: NKCLLO_03218

2. Succinyl-CoA synthetase (ADP-forming), EC 6.2.1.5
   ATP + Coenzyme A + Succinate <-> ADP + Phosphate + Succinyl-CoA  (cytosol)
   Genes: NKCLLO_00025 or (NKCLLO_00025 and NKCLLO_04032)

3. FRD, EC 1.3.5.1
   Flavin adenine dinucleotide reduced + Fumarate -> Flavin adenine dinucleotide oxidized + Succinate  (cytosol)
   Genes: NKCLLO_03322

4. Fumarate reductase, EC 1.3.99.1
   2-Demethylmenaquinol 8 + Fumarate -> 2-Demethylmenaquinone 8 + Succinate  (cytosol)
   Genes: NKCLLO_03322

5. Fumarase, EC 4.2.1.2
   Fumarate + H2O <-> L-Malate  (cytosol)
   Genes: NKCLLO_01539 or NKCLLO_02880

6. Malate dehydrogenase, EC 1.1.1.299, 1.1.1.37
   L-Malate + Nicotinamide adenine dinucleotide <-> H+ + Nicotinamide adenine dinucleotide - reduced + Oxaloacetate  (cytosol)
   Genes: NKCLLO_04150

7. Citrate synthase, EC 2.3.3.1, 2.3.3.16, 2.3.3.3
   Acetyl-CoA + H2O + Oxaloacetate -> Citrate + Coenzyme A + H+  (cytosol)
   Genes: NKCLLO_02301

8. Aconitate hydratase, EC 4.2.1.3
   Citrate <-> Isocitrate  (cytosol)
   Genes: NKCLLO_03923 or NKCLLO_03924

9. Aconitase (half-reaction B, Isocitrate hydro-lyase), EC 4.2.1.3
   Cis-Aconitate + H2O <-> Isocitrate  (cytosol)
   Genes: NKCLLO_03923

10. Isocitrate dehydrogenase (NADP), EC 1.1.1.42
   Isocitrate + Nicotinamide adenine dinucleotide phosphate <-> 2-Oxoglutarate + CO2 + Nicotinamide adenine dinucleotide phosphate - reduced  (cytosol)
   Genes: NKCLLO_04062

11. 2-Oxogluterate dehydrogenase, EC 1.2.1.52, 1.2.4.2, 1.8.1.4, 2.3.1.61
   2-Oxoglutarate + Coenzyme A + Nicotinamide adenine dinucleotide -> CO2 + Nicotinamide adenine dinucleotide - reduced + Succinyl-CoA  (cytosol)
   Genes: NKCLLO_03217 or (NKCLLO_03217 and NKCLLO_03218) or (NKCLLO_03217 and NKCLLO_03218 and NKCLLO_04025)

12. 2 oxoglutarate decarboxylase, EC 4.1.1.71
   2-Oxoglutarate + H+ -> CO2 + Succinic semialdehyde  (cytosol)
   Genes: NKCLLO_00400

13. Aconitase (half-reaction A, Citrate hydro-lyase), EC 4.2.1.3
   Citrate <-> Cis-Aconitate + H2O  (cytosol)
   Genes: NKCLLO_03923

14. Malate dehydrogenase (ubiquinone 8 as acceptor)
   L-Malate + Ubiquinone-8 -> Oxaloacetate + Ubiquinol-8  (cytosol)
   Genes: NKCLLO_04377

15. Malate dehydrogenase (menaquinone 8 as acceptor)
   L-Malate + Menaquinone 8 -> Menaquinol 8 + Oxaloacetate  (cytosol)
   Genes: NKCLLO_04377

16. Fumarate reductase
   Fumarate + Menaquinol 8 -> Menaquinone 8 + Succinate  (cytosol)
   Genes: NKCLLO_03322

17. Succinate dehydrogenase, EC 1.3.5.1
   Flavin adenine dinucleotide reduced + Fumarate -> Flavin adenine dinucleotide oxidized + Succinate  (cytosol)
   Genes: NKCLLO_03322

Genes: NKCLLO_03923, NKCLLO_03924, NKCLLO_03217, NKCLLO_03218, NKCLLO_04025, NKCLLO_02301, NKCLLO_03322, NKCLLO_01539, NKCLLO_02880, NKCLLO_04062, NKCLLO_04150, NKCLLO_04377, NKCLLO_00400, NKCLLO_00025, NKCLLO_04032